Pathway: Starch and sucrose metabolism - Mycobacterium canettii CIPT 140070010
KEGG pathway mcx00500
Organism: Mycobacterium canettii CIPT 140070010 (Prokaryotes > Bacteria > Actinomycetota > Mycobacterium)
The steps and any description are KEGG's general ones. This genome's genes are matched to them by orthology.
Class: Metabolism > Carbohydrate metabolism

Glycogen biosynthesis, glucose-1P => glycogen/starch (module M00854, complete in this genome)
1) D-Glucose 1-phosphate => UDP-glucose. UTP + D-Glucose 1-phosphate <=> Diphosphate + UDP-glucose (R00289, EC 2.7.7.9). Catalysed by UTP--glucose-1-phosphate uridylyltransferase: galU (BN42_20815).
2) UDP-glucose => Amylose. UDP-glucose + Amylose <=> UDP + Amylose (R00292, EC 2.4.1.11). Catalysed by glycogen synthase: BN42_41035.
3) From the substrate of step 1: D-Glucose 1-phosphate => ADP-glucose. ATP + D-Glucose 1-phosphate <=> Diphosphate + ADP-glucose (R00948, EC 2.7.7.27). Catalysed by glucose-1-phosphate adenylyltransferase: glgC (BN42_21078).
4) ADP-glucose => Amylose. Reaction R02421. No gene is listed for this step.
5) Amylose <=> Starch (R02110, EC 2.4.1.18). Catalysed by 1,4-alpha-glucan branching enzyme: glgB (BN42_21234); 1,4-alpha-glucan branching enzyme: BN42_41034.

Trehalose biosynthesis, D-glucose-1P => trehalose (module M00565, partly present)
1) D-Glucose 1-phosphate => ADP-glucose. Reaction R00948 (glgC), as in step 3 of module M00854.
2) ADP-glucose => Amylose. Reaction R02421. No gene is listed for this step.
3) Amylose => Starch. Reaction R02110 (glgB, BN42_41034), as in step 5 of module M00854.
4) Starch => Maltodextrin. Starch + n H2O <=> (n+1) Maltodextrin (R11261, EC 3.2.1.68). Catalysed by isoamylase: treX (BN42_21497).
5) Maltodextrin <=> 1-alpha-D-[(1->4)-alpha-D-Glucosyl](n-1)-alpha-D-glucopyranoside (R01824, EC 5.4.99.15). Catalysed by (1->4)-alpha-D-glucan 1-alpha-D-glucosylmutase: treY (BN42_21496).
6) 1-alpha-D-[(1->4)-alpha-D-Glucosyl](n-1)-alpha-D-glucopyranoside => alpha,alpha-Trehalose. 1-alpha-D-[(1->4)-alpha-D-Glucosyl](n-1)-alpha-D-glucopyranoside + H2O <=> alpha,alpha-Trehalose + Maltodextrin (R11256, EC 3.2.1.141). Catalysed by maltooligosyltrehalose trehalohydrolase: treZ (BN42_21495).

Glycogen degradation, glycogen => glucose-6P (module M00855, partly present)
1) Starch => D-Glucose 1-phosphate. Starch + Orthophosphate <=> Amylose + D-Glucose 1-phosphate (R02111, EC 2.4.1.1). Catalysed by glycogen phosphorylase: glgP (BN42_21236); 4-alpha-glucanotransferase: malQ (BN42_30037).
2) D-Glucose 1-phosphate <=> D-Glucose 6-phosphate (R08639, EC 5.4.2.2). Catalysed by phosphoglucomutase: pgm (BN42_41082).

Further reactions
- D-Glucose => D-Glucose 6-phosphate. ATP + D-Glucose <=> ADP + D-Glucose 6-phosphate (R00299, EC 2.7.1.2). Catalysed by glucokinase: BN42_20394.
- alpha,alpha-Trehalose => D-Glucose. alpha,alpha-Trehalose + H2O <=> 2 D-Glucose (R00010, EC 3.2.1.28). Catalysed by alpha,alpha-trehalase: otsB (BN42_30304); alpha,alpha-trehalase: BN42_40342.
- D-Glucose 6-phosphate <=> D-Fructose 6-phosphate (R00771, EC 5.3.1.9). Catalysed by glucose-6-phosphate isomerase: pgi (BN42_20759).
- UDP-glucose + D-Glucose 6-phosphate => alpha,alpha'-Trehalose 6-phosphate. UDP-glucose + alpha-D-Glucose 6-phosphate <=> UDP + alpha,alpha'-Trehalose 6-phosphate (R02737, EC 2.4.1.15). Catalysed by trehalose 6-phosphate synthase: otsA (BN42_50167).
- alpha,alpha'-Trehalose 6-phosphate => alpha,alpha-Trehalose. alpha,alpha'-Trehalose 6-phosphate + H2O <=> alpha,alpha-Trehalose + Orthophosphate (R02778, EC 3.1.3.12). Catalysed by trehalose 6-phosphate phosphatase: otsB (BN42_50032).
- D-Glucose 1-phosphate + ADP-glucose => alpha-Maltose 1-phosphate. ADP-glucose + D-Glucose 1-phosphate <=> ADP + alpha-Maltose 1-phosphate (R11530, EC 2.4.1.342). Catalysed by alpha-maltose-1-phosphate synthase: BN42_21077.
- alpha-Maltose 1-phosphate => Amylose. alpha-Maltose 1-phosphate + Amylose(n) <=> Orthophosphate + Amylose(n+2) (R09994, EC 2.4.99.16). Catalysed by starch synthase (maltosyl-transferring): glgE (BN42_21235).
- Cellobiose => D-Glucose. Cellobiose + H2O <=> 2 D-Glucose (R00306, EC 3.2.1.21). Catalysed by beta-glucosidase: bglS (BN42_10229).
- Cellulose => Cellodextrin. Cellulose + H2O <=> Cellulose + Cellodextrin (R11307, EC 3.2.1.4). Catalysed by endoglucanase: celA1 (BN42_10090).
- Cellodextrin => Cellobiose + D-Glucose. Cellodextrin + (n-2) H2O <=> (n-2) D-Glucose + Cellobiose (R02887, EC 3.2.1.21). Catalysed by beta-glucosidase: bglS.
- Cellodextrin <=> Cellobiose (R11308, EC 3.2.1.4). Catalysed by endoglucanase: celA1.
- Starch <=> Dextrin + Maltose (R02112, EC 3.2.1.1). Catalysed by maltose alpha-D-glucosyltransferase / alpha-amylase: treS (BN42_10165).
- Maltose => D-Glucose. Maltose + H2O <=> 2 D-Glucose (R00028, EC 3.2.1.20). Catalysed by alpha-glucosidase: aglA (BN42_40420).
- Maltose <=> alpha,alpha-Trehalose (R01557, EC 5.4.99.16). Catalysed by maltose alpha-D-glucosyltransferase / alpha-amylase: treS.
- Maltose => D-Glucose + Amylose. Amylose + n D-Glucose <=> n Maltose (R05196, EC 2.4.1.25). Catalysed by 4-alpha-glucanotransferase: malQ.
- Maltose => alpha-Maltose 1-phosphate. ATP + Maltose <=> ADP + alpha-Maltose 1-phosphate (R09945, EC 2.7.1.175). Catalysed by maltokinase: BN42_10166.
- Maltodextrin => Maltose. Maltodextrin + H2O <=> Maltose (R11262, EC 3.2.1.1). Catalysed by maltose alpha-D-glucosyltransferase / alpha-amylase: treS.
- Sucrose => D-Glucose + D-Fructose. Sucrose + H2O <=> D-Fructose + D-Glucose (R00801, EC 3.2.1.20). Catalysed by alpha-glucosidase: aglA.
- beta-D-Glucoside => D-Glucose. beta-D-Glucoside + H2O <=> D-Glucose + ROH (R03527, EC 3.2.1.21). Catalysed by beta-glucosidase: bglS.

Modules complete in this genome
- Glycogen biosynthesis, glucose-1P => glycogen/starch (M00854)
